One subsystem of 2702.464 (emmamglass/bacterialvaginosis_interactions), a genome-scale metabolic model of Gardnerella vaginalis: 10 reactions and 6 genes.
The model file names no subsystems; reactions are grouped by the subsystem or pathway that their identifiers have in BiGG, VMH, KEGG or MetaCyc, so a group may be only a fragment of its pathway.
Identifiers like gva:HMPREF0424_1043 are KEGG genes, often of other species, which seem to stand in for this genome's matching genes.

1. Acetolactate Synthase, EC 2.2.1.6
   2 Pyruvate + H+ -> ALCTT + CO2  (cytosol)
   Genes: gva:HMPREF0424_1043

2. ATP:pantothenate 4'-phosphotransferase, EC 2.7.1.33, 2.7.1.34
   Pantetheine + ATP <-> Phosphopantetheine + ADP + H+  (cytosol)
   Genes: gva:HMPREF0424_1063

3. Pantetheine-Phosphate Adenylyltransferase, EC 2.7.7.3
   Phosphopantetheine + ATP -> Dephospho-CoA + PPi  (cytosol)
   Genes: gva:HMPREF0424_0332

4. Dephospho-Coa Kinase, EC 2.7.1.24
   ATP + Dephospho-CoA -> ADP + CoA + H+  (cytosol)
   Genes: gva:HMPREF0424_0605

5. ATP:pantothenate 4'-phosphotransferase, EC 2.7.1.33
   N-Pantothenoylcysteine + ATP <-> (R)-4'-Phosphopantothenoyl-L-cysteine + ADP + H+  (cytosol)
   Genes: gva:HMPREF0424_1063

6. CoA:apo-[acyl-carrier-protein] pantetheinephosphotransferase, EC 2.7.8.-, 2.7.8.7
   apo-ACP + CoA <-> Adenosine 3-5-bisphosphate + ACP  (cytosol)
   Genes: gva:HMPREF0424_1194

7. (R)-pantetheine amidohydrolase, EC 3.5.1.92
   H2O + Pantetheine <-> Cysteamine + PAN  (cytosol)

8. ATP:pantothenate 4'-phosphotransferase, EC 2.7.1.33
   PAN + ATP <-> 4-phosphopantothenate + ADP + H+  (cytosol)
   Genes: gva:HMPREF0424_1063

9. Pantothenate amidohydrolase, EC 3.5.1.22
   H2O + PAN <-> beta-Alanine + Pantoate  (cytosol)

10. (R)-Pantoate:NADP+ 2-oxidoreductase, EC 1.1.1.169
   Pantoate + NADP <-> 2-Dehydropantoate + NADPH + H+  (cytosol)
   Genes: gva:HMPREF0424_1333

Genes: gva:HMPREF0424_0332, gva:HMPREF0424_1333, gva:HMPREF0424_1043, gva:HMPREF0424_0605, gva:HMPREF0424_1063, gva:HMPREF0424_1194

Subsystem: Pantothenate and CoA biosynthesis